Glyoxylate and dicarboxylate metabolism - Chlamydia trachomatis F/SW4
KEGG pathway cfs00630
Organism: Chlamydia trachomatis F/SW4 (Prokaryotes > Bacteria > Chlamydiota > Chlamydia)
The steps and any description are KEGG's general ones. This genome's genes are matched to them by orthology.
Class: Metabolism > Carbohydrate metabolism

[Reactions]
Glycine => L-Serine. 5,10-Methylenetetrahydrofolate + Glycine + H2O <=> Tetrahydrofolate + L-Serine (R00945, EC 2.1.2.1). Catalysed by glycine hydroxymethyltransferase: glyA (FSW4_4401).
Glycine => Ammonia. Glycine + Tetrahydrofolate + NAD+ <=> 5,10-Methylenetetrahydrofolate + Ammonia + CO2 + NADH + H+ (R01221, EC 1.4.1.27). Catalysed by dihydrolipoyl dehydrogenase: lpdA (FSW4_5671); glycine cleavage system H protein: gcsH (FSW4_2841).
(S)-Malate <=> Oxaloacetate. (S)-Malate + NAD+ <=> Oxaloacetate + NADH + H+ (R00342, EC 1.1.1.37). Catalysed by malate dehydrogenase: mdhC (FSW4_3811).

[Compounds on the reference map, across all species]
Oxygen; CO2; Ammonia; Pyruvate; Acetyl-CoA; L-Glutamate; 2-Oxoglutarate; Hydrogen peroxide; Acetate; Oxaloacetate; Glycine; Succinate; Glyoxylate; Formate; L-Glutamine; L-Serine; Succinyl-CoA; Propanoyl-CoA; Glycerone phosphate; Butanoyl-CoA; (S)-Malate; Citrate; Glycolate; Hydroxypyruvate; 3-Phospho-D-glycerate; Oxalate; D-Glycerate; Glycolaldehyde; Isocitrate; Oxalyl-CoA; Acetoacetyl-CoA; cis-Aconitate; meso-Tartaric acid; 2-Phospho-D-glycerate; (S)-Methylmalonyl-CoA; Formyl-CoA; Crotonoyl-CoA; Pentanoyl-CoA; (R,R)-Tartaric acid; Dihydroxyfumarate; 2-Phosphoglycolate; 4-Hydroxy-2-oxoglutarate; 2-Hydroxy-3-oxopropanoate; D-Ribulose 1,5-bisphosphate; (R)-Methylmalonyl-CoA; Ethylene glycol; Mesaconate; 3-Ethylmalate; 3-Oxalomalate; 3-Propylmalate; Formyl phosphate; 2-Hydroxy-3-oxoadipate; 2-Hydroxy-3-oxosuccinate; trans-2,3-Epoxysuccinate; (R)-3-Hydroxybutanoyl-CoA; L-threo-3-Methylaspartate; L-Malyl-CoA; L-erythro-3-Methylmalyl-CoA; 2-Methylfumaryl-CoA; N-Formylderivatives; (2S)-Ethylmalonyl-CoA; (2S)-Methylsuccinyl-CoA; (2R)-Ethylmalonyl-CoA; D-Ribulose 1-phosphate

[Related pathways]
Glycolysis / Gluconeogenesis; Citrate cycle (TCA cycle); Pentose phosphate pathway; Purine metabolism; Alanine, aspartate and glutamate metabolism; Glycine, serine and threonine metabolism; Pyruvate metabolism; Carbon fixation by Calvin cycle
